Xylan Metabolism in an organism or community that the file does not name
Subsystem of SRR9220362.asm1 (Gibbons-Lab/2021_microbiome_course_data), a genome-scale metabolic model of an organism or community that the file does not name. It holds 4 reactions and 2 genes.
The model file names no subsystems; reactions are grouped by the subsystem or pathway that their identifiers have in BiGG, VMH, KEGG or MetaCyc, so a group may be only a fragment of its pathway.

1. Alpha-glucuronidase, de-branching xylan (GLCURS1)
   H2O + Xylan (4 backbone units, 1 glcur side chain) ⇌ D-Glucuronate + Xylotetraose  (cytosol)

2. Exo-xylosidase (XYLOS1)
   3 H2O + Xylotetraose ⇌ 4 D-Xylose  (cytosol)
   Genes: k141_15_21 or k141_15_25

3. Exo-xylosidase (XYLOS2)
   2 H2O + Xylotriose ⇌ 3 D-Xylose  (cytosol)
   Genes: k141_15_21 or k141_15_25

4. Exo-xylosidase (XYLOS3)
   H2O + Xylobiose ⇌ 2 D-Xylose  (cytosol)
   Genes: k141_15_21 or k141_15_25